One subsystem of KBase model GCF_000013085.1, a genome-scale metabolic model of Rhodospirillum rubrum ATCC 11170: 4 reactions and 12 genes.
The model file names no subsystems; reactions are grouped by the subsystem or pathway that their identifiers have in BiGG, VMH, KEGG or MetaCyc, so a group may be only a fragment of its pathway.

reaction | equation | compartment | EC | gene rule | PMID
(S)-3-Hydroxybutanoyl-CoA:NAD+ oxidoreductase | NAD + (S)-3-Hydroxybutyryl-CoA <-> NADH + H+ + Acetoacetyl-CoA | cytosol | 1.1.1.211, 1.1.1.35 | Rru_A1309 and Rru_A1507 | -
Acetyl-CoA:acetyl-CoA C-acetyltransferase | 2 Acetyl-CoA <-> CoA + Acetoacetyl-CoA | cytosol | 2.3.1.9 | Rru_A1946 or (Rru_A1310 and Rru_A3387) or (Rru_A1469 and Rru_A3387 and Rru_A1310 and Rru_A1380 and Rru_A0274) | -
(S)-3-Hydroxybutanoyl-CoA hydro-lyase | (S)-3-Hydroxybutyryl-CoA <-> H2O + Crotonyl-CoA | cytosol | 4.2.1.-, 4.2.1.17, 4.2.1.55 | Rru_A1309 and Rru_A2506 and Rru_A2156 and Rru_A2240 | -
Butanoyl-CoA:oxygen 2-oxidoreductase | Crotonyl-CoA + FADH2 -> FAD + H+ + Butyryl-CoA | cytosol | 1.3.3.6, 1.3.8.1, 1.3.99.- | Rru_A1948 | -

Subsystem: Fatty Acid Degradation